Valine, leucine and isoleucine biosynthesis - Rhizobium leguminosarum bv. trifolii WSM1325
KEGG pathway rlg00290
Organism: Rhizobium leguminosarum bv. trifolii WSM1325 (Prokaryotes > Bacteria > Alphaproteobacteria > Rhizobium)
The steps and any description are KEGG's general ones. This genome's genes are matched to them by orthology.
Class: Metabolism > Amino acid metabolism

Valine/isoleucine biosynthesis, pyruvate => valine / 2-oxobutanoate => isoleucine (module M00019, complete in this genome)
1. Pyruvate => (S)-2-Acetolactate. (S)-2-Acetolactate + CO2 <=> 2 Pyruvate (R00226, EC 2.2.1.6). Catalysed by acetolactate synthase I/II/III large subunit: Rleg_2791, Rleg_2885, Rleg_1961, Rleg_5394; acetolactate synthase I/III small subunit: Rleg_2790.
2. (S)-2-Acetolactate <=> 3-Hydroxy-3-methyl-2-oxobutanoic acid (R05071, EC 1.1.1.86). Catalysed by ketol-acid reductoisomerase: Rleg_2749.
3. 3-Hydroxy-3-methyl-2-oxobutanoic acid <=> (R)-2,3-Dihydroxy-3-methylbutanoate. (R)-2,3-Dihydroxy-3-methylbutanoate + NADP+ <=> 3-Hydroxy-3-methyl-2-oxobutanoic acid + NADPH + H+ (R04440, EC 1.1.1.86). Catalysed by ketol-acid reductoisomerase: Rleg_2749.
Alternative to steps 2-3: (S)-2-Acetolactate => (R)-2,3-Dihydroxy-3-methylbutanoate. (R)-2,3-Dihydroxy-3-methylbutanoate + NADP+ <=> (S)-2-Acetolactate + NADPH + H+ (R04439, EC 1.1.1.86). Catalysed by ketol-acid reductoisomerase: Rleg_2749.
4. (R)-2,3-Dihydroxy-3-methylbutanoate => 3-Methyl-2-oxobutanoic acid. (R)-2,3-Dihydroxy-3-methylbutanoate <=> 3-Methyl-2-oxobutanoic acid + H2O (R04441, EC 4.2.1.9). Catalysed by dihydroxy-acid dehydratase: Rleg_1459.
5. 3-Methyl-2-oxobutanoic acid => L-Valine. L-Valine + 2-Oxoglutarate <=> 3-Methyl-2-oxobutanoic acid + L-Glutamate (R01214, EC 2.6.1.42). Catalysed by branched-chain amino acid aminotransferase: Rleg_0951, Rleg_2742.
6. New starting compound: 2-Oxobutanoate => (S)-2-Aceto-2-hydroxybutanoate. Pyruvate + 2-Oxobutanoate <=> (S)-2-Aceto-2-hydroxybutanoate + CO2 (R08648, EC 2.2.1.6). Catalysed by acetolactate synthase I/II/III large subunit: Rleg_2791, Rleg_2885, Rleg_1961, Rleg_5394; acetolactate synthase I/III small subunit: Rleg_2790.
7. (S)-2-Aceto-2-hydroxybutanoate <=> (R)-3-Hydroxy-3-methyl-2-oxopentanoate (R05069, EC 1.1.1.86). Catalysed by ketol-acid reductoisomerase: Rleg_2749.
8. (R)-3-Hydroxy-3-methyl-2-oxopentanoate <=> (R)-2,3-Dihydroxy-3-methylpentanoate. (R)-2,3-Dihydroxy-3-methylpentanoate + NADP+ <=> (R)-3-Hydroxy-3-methyl-2-oxopentanoate + NADPH + H+ (R05068, EC 1.1.1.86). Catalysed by ketol-acid reductoisomerase: Rleg_2749.
9. (R)-2,3-Dihydroxy-3-methylpentanoate => (S)-3-Methyl-2-oxopentanoic acid. (R)-2,3-Dihydroxy-3-methylpentanoate <=> (S)-3-Methyl-2-oxopentanoic acid + H2O (R05070, EC 4.2.1.9). Catalysed by dihydroxy-acid dehydratase: Rleg_1459.
10. (S)-3-Methyl-2-oxopentanoic acid => L-Isoleucine. L-Isoleucine + 2-Oxoglutarate <=> (S)-3-Methyl-2-oxopentanoic acid + L-Glutamate (R02199, EC 2.6.1.42). Catalysed by branched-chain amino acid aminotransferase: Rleg_0951, Rleg_2742.

Leucine biosynthesis, 2-oxoisovalerate => 2-oxoisocaproate (module M00432, complete in this genome)
1. 3-Methyl-2-oxobutanoic acid + Acetyl-CoA => alpha-Isopropylmalate. alpha-Isopropylmalate + CoA <=> Acetyl-CoA + 3-Methyl-2-oxobutanoic acid + H2O (R01213, EC 2.3.3.13). Catalysed by 2-isopropylmalate synthase: Rleg_1179, Rleg_3070.
2. alpha-Isopropylmalate <=> (2R,3S)-3-Isopropylmalate. alpha-Isopropylmalate <=> 2-Isopropylmaleate + H2O (R03968, EC 4.2.1.33). Catalysed by 3-isopropylmalate/(R)-2-methylmalate dehydratase large subunit: Rleg_4084; 3-isopropylmalate/(R)-2-methylmalate dehydratase small subunit: Rleg_4222. Then: (2R,3S)-3-Isopropylmalate <=> 2-Isopropylmaleate + H2O (R04001, EC 4.2.1.33). Catalysed by 3-isopropylmalate/(R)-2-methylmalate dehydratase large subunit: Rleg_4084; 3-isopropylmalate/(R)-2-methylmalate dehydratase small subunit: Rleg_4222.
3. (2R,3S)-3-Isopropylmalate => 4-Methyl-2-oxopentanoate. (2R,3S)-3-Isopropylmalate + NAD+ <=> (2S)-2-Isopropyl-3-oxosuccinate + NADH + H+ (R04426, EC 1.1.1.85). Catalysed by 3-isopropylmalate dehydrogenase: Rleg_4224. Then: 4-Methyl-2-oxopentanoate + CO2 <=> (2S)-2-Isopropyl-3-oxosuccinate (R01652). Non-enzymatic.

Isoleucine biosynthesis, pyruvate => 2-oxobutanoate (module M00535, partly present)
1. Pyruvate => (R)-2-Methylmalate. Reaction R07399. No gene is listed for this step.
2. (R)-2-Methylmalate => 2-Methylmaleate. (R)-2-Methylmalate <=> 2-Methylmaleate + H2O (R03896, EC 4.2.1.35). Catalysed by 3-isopropylmalate/(R)-2-methylmalate dehydratase large subunit: Rleg_4084; 3-isopropylmalate/(R)-2-methylmalate dehydratase small subunit: Rleg_4222.
3. 2-Methylmaleate => D-erythro-3-Methylmalate. 2-Methylmaleate + H2O <=> D-erythro-3-Methylmalate (R03898, EC 4.2.1.35). Catalysed by 3-isopropylmalate/(R)-2-methylmalate dehydratase large subunit: Rleg_4084; 3-isopropylmalate/(R)-2-methylmalate dehydratase small subunit: Rleg_4222.
4. D-erythro-3-Methylmalate => 2-Oxobutanoate. 2-Oxobutanoate + CO2 + NADH + H+ <=> D-erythro-3-Methylmalate + NAD+ (R00994, EC 1.1.1.85). Catalysed by 3-isopropylmalate dehydrogenase: Rleg_4224.

Further reactions
L-Threonine => 2-Oxobutanoate. L-Threonine <=> 2-Oxobutanoate + Ammonia (R00996, EC 4.3.1.19). Catalysed by threonine dehydratase: Rleg_0589, Rleg_1597, Rleg_3581, Rleg_5240; L-serine/L-threonine ammonia-lyase: Rleg_4223.
L-Leucine <=> 4-Methyl-2-oxopentanoate. L-Leucine + 2-Oxoglutarate <=> 4-Methyl-2-oxopentanoate + L-Glutamate (R01090, EC 2.6.1.42). Catalysed by branched-chain amino acid aminotransferase: Rleg_0951, Rleg_2742.

Modules complete in this genome
Valine/isoleucine biosynthesis, pyruvate => valine / 2-oxobutanoate => isoleucine (M00019)
Isoleucine biosynthesis, threonine => 2-oxobutanoate => isoleucine (M00570)
Leucine biosynthesis, 2-oxoisovalerate => 2-oxoisocaproate (M00432)
